One subsystem of Published model iAF692, a genome-scale metabolic model of an organism that the file does not name: 10 reactions and 10 genes.
The model file names no subsystems; reactions are grouped by the subsystem or pathway that their identifiers have in BiGG, VMH, KEGG or MetaCyc, so a group may be only a fragment of its pathway.

reaction | equation | compartment | EC | gene rule | PMID
Imidazole-glycerol-3-phosphate synthase | L-Glutamine + 5-[(5-phospho-1-deoxyribulos-1-ylamino)methylideneamino]-1-(5-phosphoribosyl)imidazole-4-carboxamide -> 5-Amino-1-(5-Phospho-D-ribosyl)imidazole-4-carboxamide + D-erythro-1-(Imidazol-4-yl)glycerol 3-phosphate + L-Glutamate + H+ | cytosol | 2.4.2.-, 4.1.3.-, 4.3.2. | Mbar_A1514 and Mbar_A3476 | -
imidazoleglycerol-phosphate dehydratase | D-erythro-1-(Imidazol-4-yl)glycerol 3-phosphate -> H2O + 3-(Imidazol-4-yl)-2-oxopropyl phosphate | cytosol | 4.2.1.19 | Mbar_A1310 | -
histidinol-phosphate transaminase | L-Glutamate + 3-(Imidazol-4-yl)-2-oxopropyl phosphate -> 2-Oxoglutarate + L-Histidinol phosphate | cytosol | 2.6.1.9 | Mbar_A0872 | -
histidinol-phosphatase | H2O + L-Histidinol phosphate -> L-Histidinol + Phosphate | cytosol | 3.1.3.15 | Mbar_A1310 | -
histidinol dehydrogenase | H2O + L-Histidinol + 2 Nicotinamide adenine dinucleotide -> 3 H+ + L-Histidine + 2 Nicotinamide adenine dinucleotide - reduced | cytosol | 1.1.1.23 | Mbar_A3507 | -
histidine decarboxylase | H+ + L-Histidine -> CO2 + Histamine | cytosol | 4.1.1.22, 4.1.1.28 | Mbar_A2979 | -
phosphoribosylpyrophosphate synthetase | ATP + alpha-D-Ribose 5-phosphate <-> AMP + H+ + 5-Phospho-alpha-D-ribose 1-diphosphate | cytosol | 2.7.6.1 | Mbar_A0363 | -
ATP phosphoribosyltransferase | ATP + 5-Phospho-alpha-D-ribose 1-diphosphate -> Diphosphate + 1-(5-Phosphoribosyl)-ATP | cytosol | 2.4.2.17 | Mbar_A1312 | -
phosphoribosyl-ATP pyrophosphatase | H2O + 1-(5-Phosphoribosyl)-ATP -> H+ + Diphosphate + 1-(5-Phosphoribosyl)-AMP | cytosol | 3.6.1.31 | Mbar_A2166 | -
phosphoribosyl-AMP cyclohydrolase | H2O + 1-(5-Phosphoribosyl)-AMP -> 1-(5-Phosphoribosyl)-5-[(5-phosphoribosylamino)methylideneamino]imidazole-4-carboxamide | cytosol | 3.5.4.19 | Mbar_A3654 | -

Genes: Mbar_A1312, Mbar_A2979, Mbar_A3507, Mbar_A1310, Mbar_A0872, Mbar_A1514, Mbar_A3476, Mbar_A3654, Mbar_A2166, Mbar_A0363

Subsystem: Histidine metabolism